Gut microbiome atlas model msp_0618: Exchange and demand reactions
Organism: Turicimonas muris (metagenomic species pangenome msp_0618)
128 reactions.

Boundary reactions, boundary, both ways: Cl-; Cu2+; Mg; Ca2+; H2O; H2; Fe2+; fe3; L-Alanine; L-Arginine; L-Asparagine; L-Aspartate; L-Cysteine; L-Glutamate; L-Glutamine; L-Histidine; L-Isoleucine; L-Leucine; L-Lysine; L-Methionine; L-Phenylalanine; L-Threonine; L-Tryptophan; L-Tyrosine; L-Valine; Glycine; L-Proline; Mn2+; Co2+; Folate; H+; Zn2+; L-Serine.
Boundary reactions, boundary, closed by default: Sulfate; Nitrite; O2; H2S; Allantoin; BIOT; Cytidine; Cytosine; D-Alanine; Deoxyguanosine; Deoxyinosine; Deoxyuridine; D-Serine; Glycerol; GSH; Guanine; Homocysteine; L-Inositol; Ornithine; PPi; XAN; 5'-Deoxyadenosine; Calomide; Carnosine; Cbl; Cys-Gly; Dulcose; Glycolaldehyde; Methanol; N-Acetyl-D-glucosamine; PM; Putrescine; Sorbitol; Spermidine; Taurine; Thiamin; Adenine; Nicotinamide; 4-Hydroxybenzoate; D-Glutamate; N-Acetyl-D-mannosamine; Siroheme; Menaquinone 7; 2-Demethylmenaquinone 8; Menaquinone 8; Ubiquinone-8; ABEE; Neu5Ac; Nicotinamide ribonucleotide; 1,2-Diacyl-sn-glycerol dioctadecanoyl; L-Fucose; Arabinan; Amylose; Melitose; H2O2; NO; Sulfite.
Boundary reactions, boundary, leaves the system: NH3; Biomass; D-Lactate; Ethanol; Formate; L-Lactate; Propionate; CO2; Acetate; Succinate; Acetaldehyde; Acetoacetate; Fumarate; indol; Isovaleric acid.
Boundary reactions, boundary, enters the system: Phosphate; D-Glucose; Adenosine; AMP; Deoxyadenosine; D-Ribose; Heme; HYXN; Inosine; L-Arabinose; Maltose; Niacin; Pyridoxal; Riboflavin; Sucrose; Uracil; Uridine; Nitrate; PAN; D-Fructose; D-Mannose; Starch; Melibiose.